One subsystem of AGORA2 Bacillus cereus 03BB102, a genome-scale metabolic model of Bacillus cereus 03BB102, version 2.01: 3 reactions and 4 genes.

1. RE3351C
   5-Hydroxyisourate + H2O <=> (R)-Allantoin + CO2  (cytosol)

2. triphosphoribosyl-dephospho-CoA synthase
   ATP + Dephospho-CoA + H+ <=> Adenine + 2-(5-triphosphoribosyl)-3-dephospho-CoA  (cytosol)
   Genes: AS54_RS20645 or WP_000517539.1 or AS54_RS27860

3. Peptide-methionine thioredoxin-disulfide S-oxidoreductase
   H2O + Peptide-L-methionine + Oxidized thioredoxin <=> Peptide-L-methionine (R)-S-oxide + Reduced thioredoxin  (cytosol)
   Genes: AS54_RS00890

Subsystem: Others